One subsystem of SRR9205994.asm1 (Gibbons-Lab/2021_microbiome_course_data), a genome-scale metabolic model of an organism or community that the file does not name: 5 reactions and 9 genes.
The model file names no subsystems; reactions are grouped by the subsystem or pathway that their identifiers have in BiGG, VMH, KEGG or MetaCyc, so a group may be only a fragment of its pathway.

1. Alanine racemase, EC 5.1.1.1
   L-Alanine <=> D-Alanine  (cytosol)
   Genes: k141_98_123 or k141_98_274 or k141_98_38

2. L-alanine transaminase, EC 2.6.1.2
   2-Oxoglutarate + L-Alanine <=> L-Glutamate + Pyruvate  (cytosol)
   Genes: k141_111_136 or k141_26_44 or k141_37_132 or k141_98_48

3. Aspartate transaminase, EC 2.6.1.1
   2-Oxoglutarate + L-Aspartate <=> L-Glutamate + Oxaloacetate  (cytosol)
   Genes: k141_111_136 or k141_37_132 or k141_98_48 or k141_98_75

4. L-aspartate oxidase, EC 1.4.3.16, 1.4.3.2
   L-Aspartate + H2O + O2 => Hydrogen peroxide + Ammonium + Oxaloacetate  (cytosol)
   Genes: k141_58_41

5. Asparagine synthetase, EC 6.3.1.1, 6.3.5.4
   L-Aspartate + ATP + Ammonium => AMP + L-Asparagine + H+ + Diphosphate  (cytosol)

Subsystem: Alanine and Aspartate Metabolism